One subsystem of SRR9205746.asm1 (Gibbons-Lab/2021_microbiome_course_data), a genome-scale metabolic model of an organism or community that the file does not name: 8 reactions and 6 genes.
The model file names no subsystems; reactions are grouped by the subsystem or pathway that their identifiers have in BiGG, VMH, KEGG or MetaCyc, so a group may be only a fragment of its pathway.

reaction | equation | compartment | EC | gene rule | PMID
Acetyl CoA C acyltransferase  decanoyl CoA | Acetyl-CoA + Decanoyl CoA ⇌ 3-Oxododecanoyl-CoA + CoA | cytosol | 2.3.1.16 | - | -
Acetyl CoA C acyltransferase  dodecanoyl CoA | Acetyl-CoA + Dodecanoyl CoA n C120CoA ⇌ 3-Oxotetradecanoyl-CoA + CoA | cytosol | - | - | -
Acyl CoA dehydrogenase  2 methylbutnoyl CoA | 2 2-Methylbutanoyl-CoA + O2 → 2 Trans-2-Methylbut-2-enoyl-CoA + 2 H2O | cytosol | 1.3.99.2 | k141_253_161 | -
Acyl CoA dehydrogenase  decanoyl CoA | Decanoyl CoA + NAD+ ⇌ Trans-Dec-2-enoyl-CoA + H+ + NADH | cytosol | 1.3.99.3 | k141_253_161 | -
Acyl CoA dehydrogenase  dodecanoyl CoA | Dodecanoyl CoA n C120CoA + NAD+ ⇌ H+ + NADH + Trans Dodec 2 enoyl CoA | cytosol | - | k141_253_161 | -
3 hydroxyacyl CoA dehydratase  3 hydroxydodecanoyl CoA | (S)-3-Hydroxydodecanoyl-CoA ⇌ H2O + Trans Dodec 2 enoyl CoA | cytosol | 4.2.1.17, 4.2.1.74 | - | -
Acyl-CoA dehydrogenase (hexadecanoyl-CoA) | NAD+ + Palmitoyl-CoA (n-C16:0CoA) ⇌ H+ + Trans-Hexadec-2-enoyl-CoA + NADH | cytosol | - | k141_253_161 | -
B-ketoacyl synthetase (n-C14:0) | Acetyl-CoA + 17 H+ + 6 Malonyl CoA + 12 NADPH → 6 CO2 + 7 CoA + 5 H2O + 12 NADP+ + Tetradecanoate (n-C14:0) | cytosol | 2.3.1.41 | (k141_170_17 and k141_212_19 and k141_249_3 and k141_60_55) or (k141_156_69 and k141_170_17 and k141_212_19 and k141_249_3 and k141_60_55) | -

Genes: k141_253_161, k141_170_17, k141_212_19, k141_249_3, k141_60_55, k141_156_69

Subsystem: Lipids